Amino sugar and nucleotide sugar metabolism in Legionella pneumophila subsp. pneumophila (strain Philadelphia 1 / ATCC 33152 / DSM 7513)
Subsystem of Path2Models BMID000000140877, a genome-scale metabolic model of Legionella pneumophila subsp. pneumophila (strain Philadelphia 1 / ATCC 33152 / DSM 7513). It holds 20 reactions and 12 genes.
The model assigns no subsystems; reactions are grouped by the KEGG pathway of their KEGG reaction, so a group may be only a fragment of its pathway. Arrows are two-way because the pipeline did not curate directions.

reaction | equation | compartment | EC | gene rule | PMID
Phosphoenolpyruvate:UDP-N-acetyl-D-glucosamine 1-carboxyvinyl-transferase | UDP-N-acetyl-alpha-D-glucosamine(2-) + phosphoenolpyruvate <=> UDP-N-acetyl-3-O-(1-carboxylatovinyl)-alpha-D-glucosamine + phosphate | intracellular | 2.5.1.7 | lpg0847 | -
UDP-N-acetylmuramate:NADP+ oxidoreductase | H(+) + NADH(2-) + UDP-N-acetyl-3-O-(1-carboxylatovinyl)-alpha-D-glucosamine <=> UDP-N-acetyl-alpha-D-muramate + NAD(+) | intracellular | 1.1.1.158 | lpg2613 | -
UDP-N-acetylmuramate:NADP+ oxidoreductase | H(+) + UDP-N-acetyl-3-O-(1-carboxylatovinyl)-alpha-D-glucosamine + NADPH <=> NADP(+) + UDP-N-acetyl-alpha-D-muramate | intracellular | 1.1.1.158 | lpg2613 | -
phosphoenolpyruvate:N-acetyl-D-mannosamine C-(1-carboxyvinyl)transferase (phosphate-hydrolysing, 2-carboxy-2-oxoethyl-forming) | H2O + N-acetyl-alpha-D-mannosamine + phosphoenolpyruvate <=> N-acetylneuraminate + phosphate | intracellular | 2.5.1.56, 4.1.3.19 | lpg0752 | -
CTP:N-acetylneuraminate cytidylyltransferase | H(+) + diphosphate(3-) + CMP-N-acetyl-beta-neuraminate <=> N-acetylneuraminate + CTP(3-) | intracellular | 2.7.7.43 | lpg0751 | -
CTP:N-glycoloylneuraminate cytidylyltransferase | H(+) + diphosphate(3-) + CMP-N-glycoloyl-beta-neuraminate(2-) <=> N-glycoloylneuraminate + CTP(3-) | intracellular | 2.7.7.43 | lpg0751 | -
UDP-2-acetamido-3-amino-2,3-dideoxy-alpha-D-glucuronate:2-oxoglutarate aminotransferase | 2-oxoglutarate + UDP-2-acetamido-3-amino-2,3-dideoxy-alpha-D-glucuronate <=> UDP-2-acetamido-2-deoxy-alpha-D-ribo-hex-3-uluronate + L-glutamate | intracellular | 2.6.1.-, 2.6.1.98 | lpg1424 | -
L-glutamine:D-fructose-6-phosphate isomerase (deaminating) | L-glutamine zwitterion + beta-D-fructofuranose 6-phosphate(2-) <=> 2-ammonio-2-deoxy-D-glucopyranose 6-phosphate(1-) + L-glutamate | intracellular | 2.6.1.16 | lpg2836 | -
D-Glucosamine 1-phosphate 1,6-phosphomutase | alpha-D-glucosamine 1-phosphate(1-) <=> 2-ammonio-2-deoxy-D-glucopyranose 6-phosphate(1-) | intracellular | 5.4.2.10, 5.4.2.2 | lpg2794 | -
D-glucosamine-6-phosphate aminohydrolase (ketol isomerizing) | H2O + 2-ammonio-2-deoxy-D-glucopyranose 6-phosphate(1-) <=> NH4(+) + beta-D-fructofuranose 6-phosphate(2-) | intracellular | 3.5.99.6 | lpg2836 | -
alpha-D-Glucose 6-phosphate ketol-isomerase | beta-D-fructofuranose 6-phosphate(2-) <=> alpha-D-glucose 6-phosphate(2-) | intracellular | 5.3.1.9 | lpg0759 | -
ATP:alpha-D-glucose 6-phosphotransferase | H(+) + alpha-D-glucose 6-phosphate(2-) + ADP <=> ATP + alpha-D-glucose | intracellular | 2.7.1.1, 2.7.1.2 | lpg0419 | -
Polyphosphate:D-glucose 6-phosphotransferase | an oligophosphate + alpha-D-glucose <=> an oligophosphate + alpha-D-glucose 6-phosphate(2-) | intracellular | 2.7.1.63 | lpg0419 | -
D-mannose-6-phosphate aldose-ketose-isomerase | beta-D-fructofuranose 6-phosphate(2-) <=> D-mannopyranose 6-phosphate(2-) | intracellular | 5.3.1.8 | lpg2887 | -
D-mannose 6-phosphate 1,6-phosphomutase | alpha-D-mannose 1-phosphate(2-) <=> D-mannopyranose 6-phosphate(2-) | intracellular | 5.4.2.8 | lpg2486 | -
phosphoenolpyruvate:N-acetyl-D-mannosamine-6-phosphate C-(1-carboxyvinyl)transferase (phosphate-hydrolysing, 2-carboxy-2-oxoethyl-forming) | N-acetyl-D-mannosamine-6-phosphate + H2O + phosphoenolpyruvate <=> N-acetylneuraminate-9-phosphate + phosphate | intracellular | 2.5.1.56, 2.5.1.57 | lpg0752 | -
GTP:alpha-D-mannose-1-phosphate guanylyltransferase | H(+) + GTP + alpha-D-mannose 1-phosphate(2-) <=> diphosphate(3-) + GDP-alpha-D-mannose | intracellular | 2.7.7.13 | lpg2887 | -
GDP:D-mannose-1-phosphate guanylyltransferase | H(+) + GDP-alpha-D-mannose + phosphate <=> H(+) + GDP(2-) + alpha-D-mannose 1-phosphate(2-) | intracellular | 2.7.7.22 | lpg2887 | -
UTP:N-acetyl-alpha-D-glucosamine-1-phosphate uridylyltransferase | H(+) + diphosphate(3-) + UDP-N-acetyl-alpha-D-glucosamine(2-) <=> H(+) + UTP (3-) + N-acetyl-alpha-D-glucosamine 1-phosphate(2-) | intracellular | 2.7.7.23 | lpg2875 | -
Acetyl-CoA:D-glucosamine-1-phosphate N-acetyltransferase | H(+) + CoA + N-acetyl-alpha-D-glucosamine 1-phosphate(2-) <=> acetyl-CoA(4-) + alpha-D-glucosamine 1-phosphate(1-) | intracellular | 2.3.1.157 | lpg2875 | -

Genes: lpg0759, lpg0419, lpg2887, lpg2486, lpg2836, lpg2875, lpg0751, lpg2794, lpg0847, lpg2613, lpg0752, lpg1424